One subsystem of Bacillota_E_sp_3 (MetabioinfomicsLab/Sanguineti_2025_code), a genome-scale metabolic model of an organism or community that the file does not name: 4 reactions and 2 genes.

1. 5-Methyltetrahydrofolate:L-homocysteine S-methyltransferase, EC 2.1.1.13
   Homocysteine + 5-Methyltetrahydrofolate → L-Methionine + Tetrahydrofolate  (cytosol)
   Genes: mca_mca_bin_173119_contig_90383_69_1721

2. ATP:L-methionine S-adenosyltransferase, EC 2.5.1.6, 2.4.2.13
   H2O + ATP + L-Methionine → Phosphate + H+ + PPi + S-Adenosyl-L-methionine  (cytosol)
   Genes: mca_mca_bin_173119_contig_63917_1505_2677

3. 5-methyltetrahydropteroyltri-L-glutamate:L-selenohomocysteine Se-methyltransferase, EC 2.1.1.13
   Selenohomocysteine + 5-Methyltetrahydropteroyltri-L-glutamate ⇌ Selenomethionine + Tetrahydropteroyltri-L-glutamate  (cytosol)
   Genes: mca_mca_bin_173119_contig_90383_69_1721

4. ATP:L-selenomethione S-adenosyltransferase, EC 2.5.1.6, 2.4.2.13
   H2O + ATP + Selenomethionine → Phosphate + H+ + PPi + Se-Adenosylselenomethionine  (cytosol)
   Genes: mca_mca_bin_173119_contig_63917_1505_2677

Subsystem: seed.pwy339